# Cardiolipin Biosynthesis CL(20:4(5Z,8Z,11Z,14Z)/18:1(9Z)/22:5(7Z,10Z,13Z,16Z,19Z)/18:1(11Z)) (SMP0029668, PW030545)

Organism: Homo sapiens
Category: Metabolic

## Description
Cardiolipin (CL) is an important component of the inner mitochondrial membrane where it constitutes about 20% of the total lipid composition. It is essential for the optimal function of numerous enzymes that are involved in mitochondrial energy metabolism. (Wikipedia) Cardiolipin biosynthesis occurs mainly in the mitochondria, but there also exists an alternative synthesis route for CDP-diacylglycerol that takes place in the endoplasmic reticulum. This second route may supplement this pathway. All membrane-localized enzymes are coloured dark green in the image. First, dihydroxyacetone phosphate (or glycerone phosphate) from glycolysis is used by the cytosolic enzyme glycerol-3-phosphate dehydrogenase [NAD(+)] to synthesize sn-glycerol 3-phosphate. Second, the mitochondrial outer membrane enzyme glycerol-3-phosphate acyltransferase esterifies an acyl-group to the sn-1 position of sn-glycerol 3-phosphate to form 1-acyl-sn-glycerol 3-phosphate (lysophosphatidic acid or LPA). Third, the enzyme 1-acyl-sn-glycerol-3-phosphate acyltransferase converts LPA into phosphatidic acid (PA or 1,2-diacyl-sn-glycerol 3-phosphate) by esterifying an acyl-group to the sn-2 position of the glycerol backbone. PA is then transferred to the inner mitochondrial membrane to continue cardiolipin synthesis. Fourth, magnesium-dependent phosphatidate cytidylyltransferase catalyzes the conversion of PA into CDP-diacylglycerol. Fifth, CDP-diacylglycerol--glycerol-3-phosphate 3-phosphatidyltransferase synthesizes phosphatidylglycerophosphate (PGP). Sixth, phosphatidylglycerophosphatase and protein-tyrosine phosphatase dephosphorylates PGP to form phosphatidylglycerol (PG). Last, cardiolipin synthase catalyzes the synthesis of cardiolipin by transferring a phosphatidyl group from a second CDP-diacylglycerol to PG. It requires a divalent metal cation cofactor.

## Proteins
Phosphatidate cytidylyltransferase 2 (CDS2, O95674); Cardiolipin synthase (CRLS1, Q9UJA2); CDP-diacylglycerol--glycerol-3-phosphate 3-phosphatidyltransferase, mitochondrial (PGS1, Q32NB8); Glycerol-3-phosphate acyltransferase 1, mitochondrial (GPAM, Q9HCL2); Glycerol-3-phosphate dehydrogenase [NAD(+)], cytoplasmic (GPD1, P21695); Phosphatidylglycerophosphatase and protein-tyrosine phosphatase 1 (PTPMT1, Q8WUK0); 1-acyl-sn-glycerol-3-phosphate acyltransferase epsilon (AGPAT5, Q9NUQ2)

## Metabolites
Arachidonyl-CoA; CDP-DG(20:4(5Z,8Z,11Z,14Z)/18:1(9Z)); CDP-DG(22:5(7Z,10Z,13Z,16Z,19Z)/18:1(11Z)); CL(20:4(5Z,8Z,11Z,14Z)/18:1(9Z)/22:5(7Z,10Z,13Z,16Z,19Z)/18:1(11Z)); Coenzyme A; Cytidine monophosphate; Cytidine triphosphate; Dihydroxyacetone phosphate; Glycerol 3-phosphate; Hydrogen Ion; LPA(20:4(5Z,8Z,11Z,14Z)/0:0); NAD; NADH; Oleoyl-CoA; PA(20:4(5Z,8Z,11Z,14Z)/18:1(9Z)); PG(20:4(5Z,8Z,11Z,14Z)/18:1(9Z)); PGP(20:4(5Z,8Z,11Z,14Z)/18:1(9Z)); Phosphate; Pyrophosphate; Water

## Reactions and transport
1. NADH + Dihydroxyacetone phosphate + Hydrogen Ion => NAD + Glycerol 3-phosphate; enzyme: Glycerol-3-phosphate dehydrogenase [NAD(+)], cytoplasmic (GPD1)
2. Arachidonyl-CoA + Glycerol 3-phosphate => Coenzyme A + LPA(20:4(5Z,8Z,11Z,14Z)/0:0); enzyme: Glycerol-3-phosphate acyltransferase 1, mitochondrial (GPAM)
3. LPA(20:4(5Z,8Z,11Z,14Z)/0:0) + Oleoyl-CoA => Coenzyme A + PA(20:4(5Z,8Z,11Z,14Z)/18:1(9Z)); enzyme: 1-acyl-sn-glycerol-3-phosphate acyltransferase epsilon (AGPAT5)
4. PA(20:4(5Z,8Z,11Z,14Z)/18:1(9Z)) + Cytidine triphosphate => CDP-DG(20:4(5Z,8Z,11Z,14Z)/18:1(9Z)) + Pyrophosphate; enzyme: Phosphatidate cytidylyltransferase 2 (CDS2); EC 2.7.7.41
5. CDP-DG(20:4(5Z,8Z,11Z,14Z)/18:1(9Z)) + Glycerol 3-phosphate => Cytidine monophosphate + PGP(20:4(5Z,8Z,11Z,14Z)/18:1(9Z)); enzyme: CDP-diacylglycerol--glycerol-3-phosphate 3-phosphatidyltransferase, mitochondrial (PGS1); EC 2.7.8.5
6. Water + PGP(20:4(5Z,8Z,11Z,14Z)/18:1(9Z)) => Phosphate + PG(20:4(5Z,8Z,11Z,14Z)/18:1(9Z)); enzyme: Phosphatidylglycerophosphatase and protein-tyrosine phosphatase 1 (PTPMT1)
7. CDP-DG(22:5(7Z,10Z,13Z,16Z,19Z)/18:1(11Z)) + PG(20:4(5Z,8Z,11Z,14Z)/18:1(9Z)) => Cytidine monophosphate + CL(20:4(5Z,8Z,11Z,14Z)/18:1(9Z)/22:5(7Z,10Z,13Z,16Z,19Z)/18:1(11Z)); enzyme: Cardiolipin synthase (CRLS1)

## Linked pathways
Glycolysis via Dihydroxyacetone phosphate

## References
PMID 16678169, PMID 21173190, PMID 22409430, PMID 18238778, PMID 16460752, PMID 24549054, PMID 7772607, PMID 14702039, PMID 17974005